One subsystem of AGORA2 Escherichia coli MP021561 3, a genome-scale metabolic model of Escherichia coli MP021561 3, version 2.01: 31 reactions and 31 genes.

1. Glucosyltransferase IV, reversible, EC 2.4.1.-
   phosphate + Sucrose ⇌ D-Fructose + D-Glucose 1-phosphate  (cytosol)
   Genes: WP_000810516.1

2. 3-deoxy-D-manno-octulosonic-acid 8-phosphate synthease, reversible, EC 2.5.1.55
   D-Arabinose 5-phosphate + H2O + Phosphoenolpyruvate ⇌ 3-Deoxy-D-manno-octulosonate 8-phosphate + phosphate  (cytosol)
   Genes: ECMP0215613_RS09655

3. 3-deoxy-manno-octulosonate-8-phosphatase, EC 3.1.3.45
   H2O + 3-Deoxy-D-manno-octulosonate 8-phosphate → 3-Deoxy-D-manno-2-octulosonate + phosphate  (cytosol)
   Genes: ECMP0215613_RS20285

4. 3-deoxy-manno-octulosonate cytidylyltransferase, EC 2.7.7.38
   CTP + 3-Deoxy-D-manno-2-octulosonate → CMP-3-deoxy-D-manno-octulosonate + Diphosphate  (cytosol)
   Genes: (WP_000011590.1 or ECMP0215613_RS07780) or (ECMP0215613_RS03895 or WP_032287910.1 or ECMP0215613_RS10745)

5. 3-deoxy-D-manno-octulosonic acid transferase, EC 2.4.99.13
   CMP-3-deoxy-D-manno-octulosonate + KDO-lipid IV(A) ⇌ CMP + H+ + KDO(2)-lipid IV(A)  (cytosol)

6. Endotoxin Synthesis (lauroyl transferase), EC 2.3.1.-
   Dodecanoyl-ACP (n-C12:0ACP) + KDO(2)-lipid IV(A) → acyl carrier protein + KDO(2)-lipid IV(A) with laurate  (cytosol)
   Genes: ECMP0215613_RS13135 or ECMP0215613_RS08515 or ECMP0215613_RS15280 or ECMP0215613_RS26510

7. Endotoxin Synthesis (myristoyl transferase), EC 2.3.1.-
   KDO(2)-lipid IV(A) with laurate + Myristoyl-ACP (n-C14:0ACP) → acyl carrier protein + KDO(2)-lipid (A)  (cytosol)
   Genes: WP_001422805.1

8. heptosyltransferase I (LPS core synthesis), EC 2.4.1.-
   ADP-L-glycero-D-manno-heptose + KDO(2)-lipid (A) → ADP + H+ + heptosyl-kdo2-lipidA  (cytosol)
   Genes: ECMP0215613_RS22740

9. heptosyltransferase II (LPS core synthesis), EC 2.4.1.-
   ADP-L-glycero-D-manno-heptose + heptosyl-kdo2-lipidA → ADP + H+ + heptosyl-heptosyl-kdo2-lipidA  (cytosol)
   Genes: ECMP0215613_RS22735

10. LPS heptose kinase I (LPS core synthesis), EC 2.7.1.166
   ATP + heptosyl-heptosyl-kdo2-lipidA → ADP + H+ + phospho-heptosyl-heptosyl-kdo2-lipidA  (cytosol)
   Genes: ECMP0215613_RS22770

11. heptosyltransferase III (LPS core synthesis), EC 2.4.1.-
   ADP-L-glycero-D-manno-heptose + phospho-heptosyl-heptosyl-kdo2-lipidA → ADP + H+ + heptosyl-phospho-heptosyl-heptosyl-kdo2-lipidA  (cytosol)
   Genes: ECMP0215613_RS22780

12. LPS heptose kinase II (LPS core synthesis), EC 2.7.1.167
   ATP + heptosyl-phospho-heptosyl-heptosyl-kdo2-lipidA → ADP + H+ + phospho-heptosyl-phospho-heptosyl-heptosyl-kdo2-lipidA  (cytosol)
   Genes: ECMP0215613_RS22755

13. 3-deoxy-D-manno-octulosonic acid transferase III (LPS core biosynthesis), EC 2.4.99.12
   CMP-3-deoxy-D-manno-octulosonate + phospho-heptosyl-phospho-heptosyl-heptosyl-kdo2-lipidA → CMP + H+ + kdo-phospho-heptosyl-phospho-heptosyl-heptosyl-kdo2-lipidA  (cytosol)

14. rhamnosyltransferase I (LPS core biosynthesis), EC 2.4.1.-
   dTDP-L-rhamnose + kdo-phospho-heptosyl-phospho-heptosyl-heptosyl-kdo2-lipidA → dTDP + H+ + inner core oligosaccharide lipid A (E coli)  (cytosol)

15. glucosyltransferase I (LPS core synthesis), EC 2.4.1.-
   inner core oligosaccharide lipid A (E coli) + UDPglucose → glucosyl-inner core oligosaccharide lipid A + H+ + UDP  (cytosol)
   Genes: ECMP0215613_RS22775

16. galactosyltransferase I (LPS core synthesis), EC 2.4.1.-
   glucosyl-inner core oligosaccharide lipid A + UDPglucose → galactosyl-glucosyl-inner core oligosaccharide lipid A + H+ + UDP  (cytosol)

17. glucosyltransferase II (LPS core synthesis), EC 2.4.1.-
   galactosyl-glucosyl-inner core oligosaccharide lipid A + UDPglucose → glucosyl-galactosyl-glucosyl-inner core oligosaccharide lipid A + H+ + UDP  (cytosol)

18. glucosyltransferase III (LPS core synthesis), EC 2.4.1.-
   glucosyl-galactosyl-glucosyl-inner core oligosaccharide lipid A + UDPglucose → glucosyl-glucosyl-galactosyl-glucosyl-inner core oligosaccharide lipid A + H+ + UDP  (cytosol)
   Genes: ECMP0215613_RS22750

19. heptosyltransferase IV (LPS core synthesis), EC 2.4.1.56
   ADP-L-glycero-D-manno-heptose + glucosyl-glucosyl-galactosyl-glucosyl-inner core oligosaccharide lipid A → ADP + core oligosaccharide lipid A + H+  (cytosol)

20. 3-deoxy-D-manno-octulosonic acid transferase, EC 2.4.99.12
   CMP-3-deoxy-D-manno-octulosonate + 2,3,23-Tetrakis(beta-hydroxymyristoyl)-D-glucosaminyl-1,6-beta-D-glucosamine 1,4-bisphosphate → CMP + H+ + KDO-lipid IV(A)  (cytosol)

21. sedoheptulose 7-phosphate isomerase (reversible), EC 5.3.1.-
   Sedoheptulose 7-phosphate ⇌ D-Glycero-D-manno-heptose 7-phosphate  (cytosol)

22. D-glycero-D-manno-heptose 7-phosphate kinase, EC 2.7.1.167, 2.7.7.70
   ATP + D-Glycero-D-manno-heptose 7-phosphate → ADP + D-Glycero-D-manno-heptose 1,7-bisphosphate + H+  (cytosol)

23. D-glycero-D-manno-heptose 1,7-bisphosphate phosphatase, EC 3.1.3.82, 3.1.3.83
   D-Glycero-D-manno-heptose 1,7-bisphosphate + H2O → D-Glycero-D-manno-heptose 1-phosphate + phosphate  (cytosol)
   Genes: ECMP0215613_RS04040 or WP_001299673.1

24. D-glycero-D-manno-hepose 1-phosphate adenyltransferase, EC 2.7.1.167, 2.7.7.70
   ATP + D-Glycero-D-manno-heptose 1-phosphate + H+ → ADP-D-glycero-D-manno-heptose + Diphosphate  (cytosol)

25. ADP-D-glycero-D-manno-heptose epimerase, EC 5.1.3.20
   ADP-D-glycero-D-manno-heptose → ADP-L-glycero-D-manno-heptose  (cytosol)
   Genes: ECMP0215613_RS22730

26. dTDP-4-dehydrorhamnose reductase, reversible, EC 1.1.1.133
   dTDP-4-dehydro-6-deoxy-L-mannose(2-) + H+ + NADPH ⇌ dTDP-L-rhamnose + NADP+  (cytosol)

27. UDP-3-O-acetylglucosamine deacetylase, EC 3.5.1.108
   H2O + UDP-3-O-(3-hydroxytetradecanoyl)-N-acetylglucosamine → Acetate + UDP-3-O-(3-hydroxytetradecanoyl)-D-glucosamine  (cytosol)
   Genes: ECMP0215613_RS03495 or WP_000595482.1

28. UDP-3-O-(3-hydroxymyristoyl)glucosamine acyltransferase, EC 2.3.1.191
   (R)-3-Hydroxytetradecanoyl-[acyl-carrier protein] + UDP-3-O-(3-hydroxytetradecanoyl)-D-glucosamine → acyl carrier protein + H+ + UDP-2,3-bis(3-hydroxytetradecanoyl)glucosamine  (cytosol)
   Genes: ECMP0215613_RS03915

29. Lipid A disaccaride synthase, EC 2.4.1.182
   2,3-Bis(3-hydroxytetradecanoyl)-beta-D-glucosaminyl 1-phosphate + UDP-2,3-bis(3-hydroxytetradecanoyl)glucosamine → H+ + Lipid A Disaccharide + UDP  (cytosol)
   Genes: WP_000139667.1 or ECMP0215613_RS03930

30. Tetraacyldisaccharide 4kinase, EC 2.7.1.130
   ATP + Lipid A Disaccharide → ADP + H+ + 2,3,23-Tetrakis(beta-hydroxymyristoyl)-D-glucosaminyl-1,6-beta-D-glucosamine 1,4-bisphosphate  (cytosol)
   Genes: ECMP0215613_RS07765 or WP_000570540.1

31. UDP-sugar hydrolase, EC 3.6.1.45
   H2O + UDP-2,3-bis(3-hydroxytetradecanoyl)glucosamine → 2 H+ + 2,3-Bis(3-hydroxytetradecanoyl)-beta-D-glucosaminyl 1-phosphate + UMP  (cytosol)
   Genes: ECMP0215613_RS05710

Genes: ECMP0215613_RS22730, ECMP0215613_RS13135, ECMP0215613_RS08515, ECMP0215613_RS15280, ECMP0215613_RS26510, WP_001422805.1, ECMP0215613_RS22775, ECMP0215613_RS22750, WP_000810516.1, ECMP0215613_RS04040, WP_001299673.1, ECMP0215613_RS22770, ECMP0215613_RS22755, ECMP0215613_RS22740, ECMP0215613_RS22735, ECMP0215613_RS22780, WP_000011590.1, ECMP0215613_RS07780, ECMP0215613_RS03895, WP_032287910.1, ECMP0215613_RS10745, ECMP0215613_RS20285, ECMP0215613_RS09655, WP_000139667.1, ECMP0215613_RS03930, ECMP0215613_RS07765, WP_000570540.1, ECMP0215613_RS03915, ECMP0215613_RS03495, WP_000595482.1, ECMP0215613_RS05710

Subsystem: Lipopolysaccharide biosynthesis